Transport, periplasmatic in Escherichia coli 2747800 (part 5 of 6)
Subsystem of AGORA2 Escherichia coli 2747800, a genome-scale metabolic model of Escherichia coli 2747800, version 2.01. It holds 1161 reactions.

776. D-Mannitol diffusion extracellular to periplasm (MNLtex)
   D-Mannitol [extracellular space] ⇌ D-Mannitol [periplasm]

777. mannitol transport via PEP:Pyr PTS, periplasmatic (MNLptspp)
   D-Mannitol [periplasm] + Phosphoenolpyruvate [cytosol] → D-Mannitol 1-phosphate [cytosol] + Pyruvate [cytosol]

778. 3-(n-Morpholino)Propanesulfonic Acid diffusion extracellular to periplasm (MOPStex)
   3-(n-Morpholino)Propanesulfonic Acid [extracellular space] ⇌ 3-(n-Morpholino)Propanesulfonic Acid [periplasm]

779. MOPS transport via ABC system, periplasmatic (MOPSabcpp)
   ATP [cytosol] + H2O [cytosol] + 3-(n-Morpholino)Propanesulfonic Acid [periplasm] → ADP [cytosol] + H+ [cytosol] + 3-(n-Morpholino)Propanesulfonic Acid [cytosol] + phosphate [cytosol]

780. Menaquinone 7 secretion, periplasmatic (MQN7tepp)
   Menaquinone 7 [cytosol] → Menaquinone 7 [periplasm]

781. Menaquinone 7 diffusion extracellular to periplasm (MQN7tex)
   Menaquinone 7 [extracellular space] ⇌ Menaquinone 7 [periplasm]

782. Morphine 3-Glucuronide diffusion extracellular to periplasm (MRPHN_3GLCtex)
   Morphine 3-Glucuronide [extracellular space] ⇌ Morphine 3-Glucuronide [periplasm]

783. Glucuronate transport in via proton symport Morphine 3-Glucuronide, periplasmatic (MRPHN_3GLCt2pp)
   H+ [periplasm] + Morphine 3-Glucuronide [periplasm] → H+ [cytosol] + Morphine 3-Glucuronide [cytosol]

784. Morphine 6-Glucuronide diffusion extracellular to periplasm (MRPHN_6GLCtex)
   Morphine 6-Glucuronide [extracellular space] ⇌ Morphine 6-Glucuronide [periplasm]

785. Glucuronate transport in via proton symport Morphine 6-Glucuronide, periplasmatic (MRPHN_6GLCt2pp)
   H+ [periplasm] + Morphine 6-Glucuronide [periplasm] → H+ [cytosol] + Morphine 6-Glucuronide [cytosol]

786. beta-glucuronidase reaction product export Morphine, periplasmatic (MRPHNtepp)
   Morphine [cytosol] → Morphine [periplasm]

787. Morphine diffusion extracellular to periplasm (MRPHNtex)
   Morphine [extracellular space] ⇌ Morphine [periplasm]

788. methanesulfonate diffusion extracellular to periplasm (MSO3tex)
   methanesulfonate [extracellular space] ⇌ methanesulfonate [periplasm]

789. methanesulfonate transport via ABC system (periplasm), periplasmatic (MSO3abcpp)
   ATP [cytosol] + H2O [cytosol] + methanesulfonate [periplasm] → ADP [cytosol] + H+ [cytosol] + methanesulfonate [cytosol] + phosphate [cytosol]

790. Transport of Thf, Extracellular , periplasmatic (MTHFTepp)
   5-Methyltetrahydrofolate [cytosol] → 5-Methyltetrahydrofolate [periplasm]

791. Metronidazole Beta-D-Glucuronide diffusion extracellular to periplasm (MTZ_GLCtex)
   Metronidazole Beta-D-Glucuronide [extracellular space] ⇌ Metronidazole Beta-D-Glucuronide [periplasm]

792. Glucuronate transport in via proton symport Metronidazole Beta-D-Glucuronide, periplasmatic (MTZ_GLCt2pp)
   H+ [periplasm] + Metronidazole Beta-D-Glucuronide [periplasm] → H+ [cytosol] + Metronidazole Beta-D-Glucuronide [cytosol]

793. beta-glucuronidase reaction product export Metronidazole, periplasmatic (MTZtepp)
   Metronidazole [cytosol] → Metronidazole [periplasm]

794. Metronidazole diffusion extracellular to periplasm (MTZtex)
   Metronidazole [extracellular space] ⇌ Metronidazole [periplasm]

795. Sodium diffusion extracellular to periplasm (NA1tex)
   Sodium [extracellular space] ⇌ Sodium [periplasm]

796. Nicotinic acid transport by proton symport reversible, periplasmatic (NACt2rpp)
   H+ [cytosol] + Nicotinate [cytosol] ⇌ H+ [periplasm] + Nicotinate [periplasm]

797. Nicotinate diffusion extracellular to periplasm (NACtex)
   Nicotinate [extracellular space] ⇌ Nicotinate [periplasm]

798. Sodium Proton Antiporter (H:Na Is 1:1), periplasmatic (NAt3_1pp)
   H+ [periplasm] + Sodium [cytosol] ⇌ H+ [cytosol] + Sodium [periplasm]

799. Nicotinamide transport by proton symport reversible, periplasmatic (NCAMt2rpp)
   H+ [cytosol] + Nicotinamide [cytosol] ⇌ H+ [periplasm] + Nicotinamide [periplasm]

800. Nicotinamide diffusion extracellular to periplasm (NCAMtex)
   Nicotinamide [extracellular space] ⇌ Nicotinamide [periplasm]

801. Nitrosochloramphenicol diffusion extracellular to periplasm (NCHLPHNCLtex)
   Nitrosochloramphenicol [extracellular space] ⇌ Nitrosochloramphenicol [periplasm]

802. Transport of Ammonium ion, periplasmatic (NH4tbpp)
   Ammonium [periplasm] ⇌ Ammonium [cytosol]

803. Ammonium diffusion extracellular to periplasm (NH4tex)
   Ammonium [extracellular space] ⇌ Ammonium [periplasm]

804. NMN diffusion extracellular to periplasm (NMNtex)
   NMN [extracellular space] ⇌ NMN [periplasm]

805. NMN permease, periplasmatic (NMNPpp)
   NMN [periplasm] → NMN [cytosol]

806. Nitrite diffusion extracellular to periplasm (NO2tex)
   Nitrite [extracellular space] ⇌ Nitrite [periplasm]

807. nitrite transport in via proton symport, irreversible, periplasmatic (NO2t2pp)
   H+ [periplasm] + Nitrite [periplasm] → H+ [cytosol] + Nitrite [cytosol]

808. nitrate transport in via nitrite antiport, periplasmatic (NO3t7pp)
   Nitrite [cytosol] + Nitrate [periplasm] → Nitrite [periplasm] + Nitrate [cytosol]

809. Nitrate diffusion extracellular to periplasm (NO3tex)
   Nitrate [extracellular space] ⇌ Nitrate [periplasm]

810. nitrate transport via ABC system, periplasmatic (NO3abcpp), EC 3.6.3.26
   ATP [cytosol] + H2O [cytosol] + Nitrate [periplasm] → ADP [cytosol] + H+ [cytosol] + Nitrate [cytosol] + phosphate [cytosol]

811. nitrate transport in via proton symport, periplasmatic (NO3t2pp)
   H+ [periplasm] + Nitrate [periplasm] → H+ [cytosol] + Nitrate [cytosol]

812. Nisoldipine (M5) Glucuronide diffusion extracellular to periplasm (NSLDP_M5_GLCtex)
   Nisoldipine (M5) Glucuronide [extracellular space] ⇌ Nisoldipine (M5) Glucuronide [periplasm]

813. Glucuronate transport in via proton symport Nisoldipine (M5) Glucuronide, periplasmatic (NSLDP_M5_GLCt2pp)
   H+ [periplasm] + Nisoldipine (M5) Glucuronide [periplasm] → H+ [cytosol] + Nisoldipine (M5) Glucuronide [cytosol]

814. beta-glucuronidase reaction product export Nisoldipine (M5), periplasmatic (NSLDP_M5tepp)
   Nisoldipine (M5) [cytosol] → Nisoldipine (M5) [periplasm]

815. Nisoldipine (M5) diffusion extracellular to periplasm (NSLDP_M5tex)
   Nisoldipine (M5) [extracellular space] ⇌ Nisoldipine (M5) [periplasm]

816. Norverapamil Glucuronide diffusion extracellular to periplasm (NVERP_GLCtex)
   Norverapamil Glucuronide [extracellular space] ⇌ Norverapamil Glucuronide [periplasm]

817. Glucuronate transport in via proton symport Norverapamil Glucuronide, periplasmatic (NVERP_GLCt2pp)
   H+ [periplasm] + Norverapamil Glucuronide [periplasm] → H+ [cytosol] + Norverapamil Glucuronide [cytosol]

818. Norverapamil diffusion extracellular to periplasm (NVERPtex)
   Norverapamil [extracellular space] ⇌ Norverapamil [periplasm]

819. Nitrazepam, Benzalin, Neozepam diffusion extracellular to periplasm (NZPtex)
   Nitrazepam, Benzalin, Neozepam [extracellular space] ⇌ Nitrazepam, Benzalin, Neozepam [periplasm]

820. N-Hydroxylated Phenacetin Glucuronide diffusion extracellular to periplasm (N_OH_PHTN_GLCtex)
   N-Hydroxylated Phenacetin Glucuronide [extracellular space] ⇌ N-Hydroxylated Phenacetin Glucuronide [periplasm]

821. Glucuronate transport in via proton symport N-Hydroxylated Phenacetin Glucuronide, periplasmatic (N_OH_PHTN_GLCt2pp)
   N-Hydroxylated Phenacetin Glucuronide [periplasm] + H+ [periplasm] → N-Hydroxylated Phenacetin Glucuronide [cytosol] + H+ [cytosol]

822. beta-glucuronidase reaction product export N-Hydroxylated Phenacetin, periplasmatic (N_OH_PHTNtepp)
   N-Hydroxylated Phenacetin [cytosol] → N-Hydroxylated Phenacetin [periplasm]

823. N-Hydroxylated Phenacetin diffusion extracellular to periplasm (N_OH_PHTNtex)
   N-Hydroxylated Phenacetin [extracellular space] ⇌ N-Hydroxylated Phenacetin [periplasm]

824. O2 transport in via diffusion, periplasmatic (O2t5ipp)
   O2 [periplasm] → O2 [cytosol]

825. O2 diffusion extracellular to periplasm (O2tex)
   O2 [extracellular space] ⇌ O2 [periplasm]

826. octadecanoate (n-C18:0) diffusion extracellular to periplasm (OCDCAtex)
   octadecanoate (n-C18:0) [extracellular space] ⇌ octadecanoate (n-C18:0) [periplasm]

827. Octadecanoate transport via proton symport, periplasmatic (OCDCAt2pp)
   H+ [periplasm] + octadecanoate (n-C18:0) [periplasm] → H+ [cytosol] + octadecanoate (n-C18:0) [cytosol]

828. O-Desmethylepigalantamine Glucuronide diffusion extracellular to periplasm (ODSM_EGLTMN_GLCtex)
   O-Desmethylepigalantamine Glucuronide [extracellular space] ⇌ O-Desmethylepigalantamine Glucuronide [periplasm]

829. Glucuronate transport in via proton symport O-Desmethylepigalantamine Glucuronide, periplasmatic (ODSM_EGLTMN_GLCt2pp)
   H+ [periplasm] + O-Desmethylepigalantamine Glucuronide [periplasm] → H+ [cytosol] + O-Desmethylepigalantamine Glucuronide [cytosol]

830. beta-glucuronidase reaction product export O-Desmethylepigalantamine, periplasmatic (ODSM_EGLTMNtepp)
   O-Desmethylepigalantamine [cytosol] → O-Desmethylepigalantamine [periplasm]

831. O-Desmethylepigalantamine diffusion extracellular to periplasm (ODSM_EGLTMNtex)
   O-Desmethylepigalantamine [extracellular space] ⇌ O-Desmethylepigalantamine [periplasm]

832. O-Desmethylgalantamine Glucuronide diffusion extracellular to periplasm (ODSM_GLTMN_GLCtex)
   O-Desmethylgalantamine Glucuronide [extracellular space] ⇌ O-Desmethylgalantamine Glucuronide [periplasm]

833. Glucuronate transport in via proton symport O-Desmethylgalantamine Glucuronide, periplasmatic (ODSM_GLTMN_GLCt2pp)
   H+ [periplasm] + O-Desmethylgalantamine Glucuronide [periplasm] → H+ [cytosol] + O-Desmethylgalantamine Glucuronide [cytosol]

834. beta-glucuronidase reaction product export O-Desmethylgalantamine, periplasmatic (ODSM_GLTMNtepp)
   O-Desmethylgalantamine [cytosol] → O-Desmethylgalantamine [periplasm]

835. O-Desmethylgalantamine diffusion extracellular to periplasm (ODSM_GLTMNtex)
   O-Desmethylgalantamine [extracellular space] ⇌ O-Desmethylgalantamine [periplasm]

836. Etravarine Monohydroxylated Glucuronide (M7) diffusion extracellular to periplasm (OH_ETR_GLCtex)
   Etravarine Monohydroxylated Glucuronide (M7) [extracellular space] ⇌ Etravarine Monohydroxylated Glucuronide (M7) [periplasm]

837. Glucuronate transport in via proton symport Etravarine Monohydroxylated Glucuronide (M7), periplasmatic (OH_ETR_GLCt2pp)
   H+ [periplasm] + Etravarine Monohydroxylated Glucuronide (M7) [periplasm] → H+ [cytosol] + Etravarine Monohydroxylated Glucuronide (M7) [cytosol]

838. beta-glucuronidase reaction product export Etravarine Monohydroxylated (M1  M2  M3), periplasmatic (OH_ETRtepp)
   Etravarine Monohydroxylated (M1, M2, M3) [cytosol] → Etravarine Monohydroxylated (M1, M2, M3) [periplasm]

839. Etravarine Monohydroxylated (M1, M2, M3) diffusion extracellular to periplasm (OH_ETRtex)
   Etravarine Monohydroxylated (M1, M2, M3) [extracellular space] ⇌ Etravarine Monohydroxylated (M1, M2, M3) [periplasm]

840. Phenobarbital O-Glucuronide diffusion extracellular to periplasm (OH_PBL_GLCtex)
   Phenobarbital O-Glucuronide [extracellular space] ⇌ Phenobarbital O-Glucuronide [periplasm]

841. Glucuronate transport in via proton symport Phenobarbital O-Glucuronide, periplasmatic (OH_PBL_GLCt2pp)
   H+ [periplasm] + Phenobarbital O-Glucuronide [periplasm] → H+ [cytosol] + Phenobarbital O-Glucuronide [cytosol]

842. beta-glucuronidase reaction product export P-Hydroxyphenobarbital, periplasmatic (OH_PBLtepp)
   P-Hydroxyphenobarbital [cytosol] → P-Hydroxyphenobarbital [periplasm]

843. P-Hydroxyphenobarbital diffusion extracellular to periplasm (OH_PBLtex)
   P-Hydroxyphenobarbital [extracellular space] ⇌ P-Hydroxyphenobarbital [periplasm]

844. Oxalate secretion by diffusion, periplasmatic (OXAtepp)
   oxalate(2-) [cytosol] → oxalate(2-) [periplasm]

845. oxalate(2-) diffusion extracellular to periplasm (OXAtex)
   oxalate(2-) [extracellular space] ⇌ oxalate(2-) [periplasm]

846. phenylacetate diffusion extracellular to periplasm (PACtex)
   phenylacetate [extracellular space] ⇌ phenylacetate [periplasm]

847. phenylacetate transport in via proton symporter, periplasmatic (PACt2rpp)
   H+ [periplasm] + phenylacetate [periplasm] ⇌ H+ [cytosol] + phenylacetate [cytosol]

848. Lead diffusion extracellular to periplasm (PBtex)
   Lead [extracellular space] ⇌ Lead [periplasm]

849. Lead (Pb+2) ABC transporter, periplasmatic (PBtpp)
   ATP [cytosol] + H2O [cytosol] + Lead [cytosol] → ADP [cytosol] + H+ [cytosol] + Lead [periplasm] + phosphate [cytosol]

850. p-Cresol diffusion extracellular to periplasm (PCRESOLtex)
   p-Cresol [extracellular space] ⇌ p-Cresol [periplasm]

851. p-cresol transport via proton symport, periplasmatic (PCRESOLt2rpp)
   H+ [periplasm] + p-Cresol [periplasm] ⇌ H+ [cytosol] + p-Cresol [cytosol]

852. Protoheme diffusion extracellular to periplasm (PHEMEtex)
   Protoheme [extracellular space] ⇌ Protoheme [periplasm]

853. Heme transport via ABC system, periplasmatic (HEMEtipp)
   ATP [cytosol] + H2O [cytosol] + Protoheme [periplasm] → ADP [cytosol] + H+ [cytosol] + Protoheme [cytosol] + phosphate [cytosol]

854. L-phenylalanine diffusion extracellular to periplasm (PHE_Ltex)
   L-phenylalanine [extracellular space] ⇌ L-phenylalanine [periplasm]

855. L-phenylalanine transport via proton symport, periplasmatic (PHEt2pp)
   H+ [periplasm] + L-phenylalanine [periplasm] → H+ [cytosol] + L-phenylalanine [cytosol]

856. Transport of L-Phenylalanine  via Diffusion, periplasmatic (PHEtecpp)
   L-phenylalanine [periplasm] ⇌ L-phenylalanine [cytosol]

857. 3-(3-Hydroxyphenyl)Propionate Glucuronide diffusion extracellular to periplasm (PHPPA_GLCtex)
   3-(3-Hydroxyphenyl)Propionate Glucuronide [extracellular space] ⇌ 3-(3-Hydroxyphenyl)Propionate Glucuronide [periplasm]

858. Glucuronate transport in via proton symport 3-(3-Hydroxyphenyl)Propionate Glucuronide, periplasmatic (PHPPA_GLCt2pp)
   H+ [periplasm] + 3-(3-Hydroxyphenyl)Propionate Glucuronide [periplasm] → H+ [cytosol] + 3-(3-Hydroxyphenyl)Propionate Glucuronide [cytosol]

859. beta-glucuronidase reaction product export 3-(3-hydroxyphenyl)propionate, periplasmatic (PHPPAtepp)
   p-hydroxyphenylpropionic acid [cytosol] → p-hydroxyphenylpropionic acid [periplasm]

860. p-hydroxyphenylpropionic acid diffusion extracellular to periplasm (PHPPAtex)
   p-hydroxyphenylpropionic acid [extracellular space] ⇌ p-hydroxyphenylpropionic acid [periplasm]

861. Phenacetin Glucuronide diffusion extracellular to periplasm (PHTN_GLCtex)
   Phenacetin Glucuronide [extracellular space] ⇌ Phenacetin Glucuronide [periplasm]

862. Glucuronate transport in via proton symport Phenacetin Glucuronide, periplasmatic (PHTN_GLCt2pp)
   H+ [periplasm] + Phenacetin Glucuronide [periplasm] → H+ [cytosol] + Phenacetin Glucuronide [cytosol]

863. Pimelate diffusion extracellular to periplasm (PIMEtex)
   Pimelate [extracellular space] ⇌ Pimelate [periplasm]

864. pimelate transport via diffusion, reversible, periplasmatic (PIMEtrpp)
   Pimelate [periplasm] ⇌ Pimelate [cytosol]

865. phosphate transport via ABC system, periplasmatic (PIabcpp)
   ATP [cytosol] + H2O [cytosol] + phosphate [periplasm] → ADP [cytosol] + H+ [cytosol] + 2 phosphate [cytosol]

866. PIt6b irreversible, periplasmatic (PIt6bipp)
   H+ [periplasm] + phosphate [periplasm] → H+ [cytosol] + phosphate [cytosol]

867. PIt7ir, periplasmatic (PIt7irpp)
   3 Sodium [periplasm] + phosphate [periplasm] → 3 Sodium [cytosol] + phosphate [cytosol]

868. hydrogenphosphate diffusion extracellular to periplasm (PItex)
   phosphate [extracellular space] ⇌ phosphate [periplasm]

869. (R)-Pantothenate diffusion extracellular to periplasm (PNTO_Rtex)
   (R)-Pantothenate [extracellular space] ⇌ (R)-Pantothenate [periplasm]

870. Pantothenate sodium symporter, periplasmatic (PNTOt4pp)
   Sodium [periplasm] + (R)-Pantothenate [periplasm] → Sodium [cytosol] + (R)-Pantothenate [cytosol]

871. Propionate transport via proton symport reversible, periplasmatic (PPAt2rpp)
   H+ [cytosol] + Propionate [cytosol] ⇌ H+ [periplasm] + Propionate [periplasm]

872. propionate diffusion extracellular to periplasm (PPAtex)
   Propionate [extracellular space] ⇌ Propionate [periplasm]

873. Diphosphate exporter, periplasmatic (PPItepp)
   Diphosphate [cytosol] → Diphosphate [periplasm]

874. Diphosphate diffusion extracellular to periplasm (PPItex)
   Diphosphate [extracellular space] ⇌ Diphosphate [periplasm]

875. Phenylpropanoate diffusion extracellular to periplasm (PPPNtex)
   Phenylpropanoate [extracellular space] ⇌ Phenylpropanoate [periplasm]

876. 3-phenylpropionate transport via proton symport, reversible, periplasmatic (PPPNt2rpp)
   H+ [periplasm] + Phenylpropanoate [periplasm] ⇌ H+ [cytosol] + Phenylpropanoate [cytosol]

877. Probenecid Acyl Beta-D-Glucuronide diffusion extracellular to periplasm (PROB_GLCtex)
   Probenecid Acyl Beta-D-Glucuronide [extracellular space] ⇌ Probenecid Acyl Beta-D-Glucuronide [periplasm]

878. Glucuronate transport in via proton symport Probenecid Acyl Beta-D-Glucuronide, periplasmatic (PROB_GLCt2pp)
   H+ [periplasm] + Probenecid Acyl Beta-D-Glucuronide [periplasm] → H+ [cytosol] + Probenecid Acyl Beta-D-Glucuronide [cytosol]

879. beta-glucuronidase reaction product export Probenecid, periplasmatic (PROBtepp)
   Probenecid [cytosol] → Probenecid [periplasm]

880. Probenecid diffusion extracellular to periplasm (PROBtex)
   Probenecid [extracellular space] ⇌ Probenecid [periplasm]

881. Prontosil Glucuronide diffusion extracellular to periplasm (PRONT_GLCtex)
   Prontosil Glucuronide [extracellular space] ⇌ Prontosil Glucuronide [periplasm]

882. Glucuronate transport in via proton symport Prontosil Glucuronide, periplasmatic (PRONT_GLCt2pp)
   H+ [periplasm] + Prontosil Glucuronide [periplasm] → H+ [cytosol] + Prontosil Glucuronide [cytosol]

883. beta-glucuronidase reaction product export Prontosil, periplasmatic (PRONTtepp)
   Prontosil [cytosol] → Prontosil [periplasm]

884. Prontosil diffusion extracellular to periplasm (PRONTtex)
   Prontosil [extracellular space] ⇌ Prontosil [periplasm]

885. Propranolol Glucuronide diffusion extracellular to periplasm (PROPL_GLCtex)
   Propranolol Glucuronide [extracellular space] ⇌ Propranolol Glucuronide [periplasm]

886. Glucuronate transport in via proton symport Propranolol Glucuronide, periplasmatic (PROPL_GLCt2pp)
   H+ [periplasm] + Propranolol Glucuronide [periplasm] → H+ [cytosol] + Propranolol Glucuronide [cytosol]

887. beta-glucuronidase reaction product export Propranolol, periplasmatic (PROPLtepp)
   Propranolol [cytosol] → Propranolol [periplasm]

888. Propranolol diffusion extracellular to periplasm (PROPLtex)
   Propranolol [extracellular space] ⇌ Propranolol [periplasm]

889. L-proline diffusion extracellular to periplasm (PRO_Ltex)
   L-proline [extracellular space] ⇌ L-proline [periplasm]

890. Transport of Proline via Pat4, periplasmatic (PROPAT4tepp)
   L-proline [periplasm] ⇌ L-proline [cytosol]

891. L-proline transport via ABC system, periplasmatic (PROabcpp)
   ATP [cytosol] + H2O [cytosol] + L-proline [periplasm] → ADP [cytosol] + H+ [cytosol] + phosphate [cytosol] + L-proline [cytosol]

892. L proline transport in via proton symport, periplasmatic (PROt2pp)
   H+ [periplasm] + L-proline [periplasm] → H+ [cytosol] + L-proline [cytosol]

893. Na+/Proline-L Symporter, periplasmatic (PROt4pp)
   Sodium [periplasm] + L-proline [periplasm] → Sodium [cytosol] + L-proline [cytosol]

894. Paroxetine Mii Glucuronide diffusion extracellular to periplasm (PRX_MII_GLCtex)
   Paroxetine Mii Glucuronide [extracellular space] ⇌ Paroxetine Mii Glucuronide [periplasm]

895. Glucuronate transport in via proton symport Paroxetine Mii Glucuronide, periplasmatic (PRX_MII_GLCt2pp)
   H+ [periplasm] + Paroxetine Mii Glucuronide [periplasm] → H+ [cytosol] + Paroxetine Mii Glucuronide [cytosol]

896. beta-glucuronidase reaction product export Paroxetine Mii, periplasmatic (PRX_MIItepp)
   Paroxetine Mii [cytosol] → Paroxetine Mii [periplasm]

897. Paroxetine Mii diffusion extracellular to periplasm (PRX_MIItex)
   Paroxetine Mii [extracellular space] ⇌ Paroxetine Mii [periplasm]

898. Paroxetine Mi Glucuronide diffusion extracellular to periplasm (PRX_MI_GLCtex)
   Paroxetine Mi Glucuronide [extracellular space] ⇌ Paroxetine Mi Glucuronide [periplasm]

899. Glucuronate transport in via proton symport Paroxetine Mi Glucuronide, periplasmatic (PRX_MI_GLCt2pp)
   H+ [periplasm] + Paroxetine Mi Glucuronide [periplasm] → H+ [cytosol] + Paroxetine Mi Glucuronide [cytosol]

900. beta-glucuronidase reaction product export Paroxetine Mi, periplasmatic (PRX_MItepp)
   Paroxetine Mi [cytosol] → Paroxetine Mi [periplasm]

901. Paroxetine Mi diffusion extracellular to periplasm (PRX_MItex)
   Paroxetine Mi [extracellular space] ⇌ Paroxetine Mi [periplasm]

902. pitavastatin-glucuronide diffusion extracellular to periplasm (PTVSTGLUCtex)
   pitavastatin-glucuronide [extracellular space] ⇌ pitavastatin-glucuronide [periplasm]

903. Glucuronate transport in via proton symport pitavastatin-glucuronide, periplasmatic (PTVSTGLUCt2pp)
   H+ [periplasm] + pitavastatin-glucuronide [periplasm] → H+ [cytosol] + pitavastatin-glucuronide [cytosol]

904. beta-glucuronidase reaction product export pitavastatin, periplasmatic (PTVSTtepp)
   pitavastatin [cytosol] → pitavastatin [periplasm]

905. pitavastatin diffusion extracellular to periplasm (PTVSTtex)
   pitavastatin [extracellular space] ⇌ pitavastatin [periplasm]

906. pravastatin glucuronide diffusion extracellular to periplasm (PVSGLUCtex)
   pravastatin glucuronide [extracellular space] ⇌ pravastatin glucuronide [periplasm]

907. Glucuronate transport in via proton symport pravastatin glucuronide, periplasmatic (PVSGLUCt2pp)
   H+ [periplasm] + pravastatin glucuronide [periplasm] → H+ [cytosol] + pravastatin glucuronide [cytosol]

908. beta-glucuronidase reaction product export pravastatin, periplasmatic (PVStepp)
   pravastatin [cytosol] → pravastatin [periplasm]

909. pravastatin diffusion extracellular to periplasm (PVStex)
   pravastatin [extracellular space] ⇌ pravastatin [periplasm]

910. Pyridoxamine diffusion extracellular to periplasm (PYDAMtex)
   Pyridoxamine [extracellular space] ⇌ Pyridoxamine [periplasm]

911. Pyridoxamine transport via ECF transporter, periplasmatic (PYDAMabcpp)
   ATP [cytosol] + H2O [cytosol] + Pyridoxamine [periplasm] → ADP [cytosol] + H+ [cytosol] + phosphate [cytosol] + Pyridoxamine [cytosol]

912. Pyridoxine diffusion extracellular to periplasm (PYDXNtex)
   Pyridoxine [extracellular space] ⇌ Pyridoxine [periplasm]

913. Pyridoxine transport via ECF transporter, periplasmatic (PYDXNabcpp)
   ATP [cytosol] + H2O [cytosol] + Pyridoxine [periplasm] → ADP [cytosol] + H+ [cytosol] + phosphate [cytosol] + Pyridoxine [cytosol]

914. Pyridoxal diffusion extracellular to periplasm (PYDXtex)
   Pyridoxal [extracellular space] ⇌ Pyridoxal [periplasm]

915. Pyridoxal transport via ECF transporter, periplasmatic (PYDXabcpp)
   ATP [cytosol] + H2O [cytosol] + Pyridoxal [periplasm] → ADP [cytosol] + H+ [cytosol] + phosphate [cytosol] + Pyridoxal [cytosol]

916. Lactam N-Glucuronide Of R406 diffusion extracellular to periplasm (R406_GLCtex)
   Lactam N-Glucuronide Of R406 [extracellular space] ⇌ Lactam N-Glucuronide Of R406 [periplasm]

917. Glucuronate transport in via proton symport Lactam N-Glucuronide Of R406, periplasmatic (R406_GLCt2pp)
   H+ [periplasm] + Lactam N-Glucuronide Of R406 [periplasm] → H+ [cytosol] + Lactam N-Glucuronide Of R406 [cytosol]

918. beta-glucuronidase reaction product export R406, periplasmatic (R406tepp)
   R406 [cytosol] → R406 [periplasm]

919. R406 diffusion extracellular to periplasm (R406tex)
   R406 [extracellular space] ⇌ R406 [periplasm]

920. Glucuronide R529 diffusion extracellular to periplasm (R529_GLCtex)
   Glucuronide R529 [extracellular space] ⇌ Glucuronide R529 [periplasm]

921. Glucuronate transport in via proton symport Glucuronide R529, periplasmatic (R529_GLCt2pp)
   H+ [periplasm] + Glucuronide R529 [periplasm] → H+ [cytosol] + Glucuronide R529 [cytosol]

922. beta-glucuronidase reaction product export R529, periplasmatic (R529tepp)
   R529 [cytosol] → R529 [periplasm]

923. R529 diffusion extracellular to periplasm (R529tex)
   R529 [extracellular space] ⇌ R529 [periplasm]

924. R788 (Fostamatinib) diffusion extracellular to periplasm (R788tex)
   R788 (Fostamatinib) [extracellular space] ⇌ R788 (Fostamatinib) [periplasm]

925. regorafenib-N-?î?Ö-glucuronide diffusion extracellular to periplasm (REGFNB_GLCtex)
   regorafenib-N-ß-glucuronide [extracellular space] ⇌ regorafenib-N-ß-glucuronide [periplasm]

926. Glucuronate transport in via proton symport regorafenib-glucuronide, periplasmatic (REGFNB_GLCt2pp)
   H+ [periplasm] + regorafenib-N-ß-glucuronide [periplasm] → H+ [cytosol] + regorafenib-N-ß-glucuronide [cytosol]

927. beta-glucuronidase reaction product export regorafenib, periplasmatic (REGFNBtepp)
   Regorafenib [cytosol] → Regorafenib [periplasm]

928. Regorafenib diffusion extracellular to periplasm (REGFNBtex)
   Regorafenib [extracellular space] ⇌ Regorafenib [periplasm]

929. Repaglinide Acyl-Beta-D-Glucuronide diffusion extracellular to periplasm (REP_GLCtex)
   Repaglinide Acyl-Beta-D-Glucuronide [extracellular space] ⇌ Repaglinide Acyl-Beta-D-Glucuronide [periplasm]

930. Glucuronate transport in via proton symport Repaglinide Acyl-Beta-D-Glucuronide, periplasmatic (REP_GLCt2pp)
   H+ [periplasm] + Repaglinide Acyl-Beta-D-Glucuronide [periplasm] → H+ [cytosol] + Repaglinide Acyl-Beta-D-Glucuronide [cytosol]

931. beta-glucuronidase reaction product export Repaglinide, periplasmatic (REPtepp)
   Repaglinide [cytosol] → Repaglinide [periplasm]

932. Repaglinide diffusion extracellular to periplasm (REPtex)
   Repaglinide [extracellular space] ⇌ Repaglinide [periplasm]

933. Riboflavin diffusion extracellular to periplasm (RIBFLVtex)
   Riboflavin [extracellular space] ⇌ Riboflavin [periplasm]

934. riboflavin transport in via proton symport reversible, periplasmatic (RIBFLVt2rpp)
   H+ [periplasm] + Riboflavin [periplasm] ⇌ H+ [cytosol] + Riboflavin [cytosol]

935. D-ribose diffusion extracellular to periplasm (RIB_Dtex)
   D-ribose [extracellular space] ⇌ D-ribose [periplasm]

936. D-ribose transport via ABC system, periplasmatic (RIBabcpp), EC 3.6.3.17
   ATP [cytosol] + H2O [cytosol] + D-ribose [periplasm] → ADP [cytosol] + H+ [cytosol] + phosphate [cytosol] + D-ribose [cytosol]

937. D-ribose transport out via ABC system, periplasmatic (RIBABCtepp)
   ATP [cytosol] + H2O [cytosol] + D-ribose [cytosol] → ADP [cytosol] + H+ [cytosol] + phosphate [cytosol] + D-ribose [periplasm]

938. L-Rhamnose diffusion extracellular to periplasm (RMNtex)
   L-Rhamnose [extracellular space] ⇌ L-Rhamnose [periplasm]

939. L-rhamnose transport via proton symport, periplasmatic (RMNt2pp)
   H+ [periplasm] + L-Rhamnose [periplasm] ⇌ H+ [cytosol] + L-Rhamnose [cytosol]

940. SKF 104557 Carbamyl Glucuronide diffusion extracellular to periplasm (RPN_104557_CB_GLCtex)
   SKF 104557 Carbamyl Glucuronide [extracellular space] ⇌ SKF 104557 Carbamyl Glucuronide [periplasm]

941. Glucuronate transport in via proton symport SKF 104557 Carbamyl Glucuronide, periplasmatic (RPN_104557_CB_GLCt2pp)
   H+ [periplasm] + SKF 104557 Carbamyl Glucuronide [periplasm] → H+ [cytosol] + SKF 104557 Carbamyl Glucuronide [cytosol]

942. beta-glucuronidase reaction product export SKF 104557  (N-Despropyl Ropinirole), periplasmatic (RPN_104557tepp)
   SKF 104557 (N-Despropyl Ropinirole) [cytosol] → SKF 104557 (N-Despropyl Ropinirole) [periplasm]

943. SKF 104557  (N-Despropyl Ropinirole) diffusion extracellular to periplasm (RPN_104557tex)
   SKF 104557 (N-Despropyl Ropinirole) [extracellular space] ⇌ SKF 104557 (N-Despropyl Ropinirole) [periplasm]

944. SKF 96990 Glucuronide diffusion extracellular to periplasm (RPN_96990_GLCtex)
   SKF 96990 Glucuronide [extracellular space] ⇌ SKF 96990 Glucuronide [periplasm]

945. Glucuronate transport in via proton symport SKF 96990 Glucuronide, periplasmatic (RPN_96990_GLCt2pp)
   H+ [periplasm] + SKF 96990 Glucuronide [periplasm] → H+ [cytosol] + SKF 96990 Glucuronide [cytosol]

946. beta-glucuronidase reaction product export SKF 96990, periplasmatic (RPN_96990tepp)
   SKF 96990 [cytosol] → SKF 96990 [periplasm]

947. SKF 96990 diffusion extracellular to periplasm (RPN_96990tex)
   SKF 96990 [extracellular space] ⇌ SKF 96990 [periplasm]

948. SKF 89124 Glucuronide diffusion extracellular to periplasm (RPN_OH_GLCtex)
   SKF 89124 Glucuronide [extracellular space] ⇌ SKF 89124 Glucuronide [periplasm]

949. Glucuronate transport in via proton symport SKF 89124 Glucuronide, periplasmatic (RPN_OH_GLCt2pp)
   H+ [periplasm] + SKF 89124 Glucuronide [periplasm] → H+ [cytosol] + SKF 89124 Glucuronide [cytosol]

950. beta-glucuronidase reaction product export Hydroxy Ropinirole, periplasmatic (RPN_OHtepp)
   Hydroxy Ropinirole [cytosol] → Hydroxy Ropinirole [periplasm]

951. Hydroxy Ropinirole diffusion extracellular to periplasm (RPN_OHtex)
   Hydroxy Ropinirole [extracellular space] ⇌ Hydroxy Ropinirole [periplasm]

952. rosuvastatin-glucuronide diffusion extracellular to periplasm (RSVGLUCtex)
   rosuvastatin-glucuronide [extracellular space] ⇌ rosuvastatin-glucuronide [periplasm]

953. Glucuronate transport in via proton symport rosuvastatin-glucuronide, periplasmatic (RSVGLUCt2pp)
   H+ [periplasm] + rosuvastatin-glucuronide [periplasm] → H+ [cytosol] + rosuvastatin-glucuronide [cytosol]

954. beta-glucuronidase reaction product export rosuvastatin, periplasmatic (RSVtepp)
   rosuvastatin [cytosol] → rosuvastatin [periplasm]

955. rosuvastatin diffusion extracellular to periplasm (RSVtex)
   rosuvastatin [extracellular space] ⇌ rosuvastatin [periplasm]

956. R-6-Hydroxywarfarin Glucuronate diffusion extracellular to periplasm (R_6OH_WARF_GLCtex)
   R-6-Hydroxywarfarin Glucuronate [extracellular space] ⇌ R-6-Hydroxywarfarin Glucuronate [periplasm]

957. Glucuronate transport in via proton symport R-6-Hydroxywarfarin Glucuronate, periplasmatic (R_6OH_WARF_GLCt2pp)
   R-6-Hydroxywarfarin Glucuronate [periplasm] + H+ [periplasm] → R-6-Hydroxywarfarin Glucuronate [cytosol] + H+ [cytosol]

958. beta-glucuronidase reaction product export R-6-Hydroxywarfarin, periplasmatic (R_6OH_WARFtepp)
   R-6-Hydroxywarfarin [cytosol] → R-6-Hydroxywarfarin [periplasm]

959. R-6-Hydroxywarfarin diffusion extracellular to periplasm (R_6OH_WARFtex)
   R-6-Hydroxywarfarin [extracellular space] ⇌ R-6-Hydroxywarfarin [periplasm]

960. R-7-Hydroxy Warfarin Glucuronate diffusion extracellular to periplasm (R_7OH_WARF_GLCtex)
   R-7-Hydroxy Warfarin Glucuronate [extracellular space] ⇌ R-7-Hydroxy Warfarin Glucuronate [periplasm]

961. Glucuronate transport in via proton symport R-7-Hydroxy Warfarin Glucuronate, periplasmatic (R_7OH_WARF_GLCt2pp)
   R-7-Hydroxy Warfarin Glucuronate [periplasm] + H+ [periplasm] → R-7-Hydroxy Warfarin Glucuronate [cytosol] + H+ [cytosol]

962. beta-glucuronidase reaction product export R-7-Hydroxywarfarin, periplasmatic (R_7OH_WARFtepp)
   R-7-Hydroxywarfarin [cytosol] → R-7-Hydroxywarfarin [periplasm]

963. R-7-Hydroxywarfarin diffusion extracellular to periplasm (R_7OH_WARFtex)
   R-7-Hydroxywarfarin [extracellular space] ⇌ R-7-Hydroxywarfarin [periplasm]

964. R-8-Hydroxywarfarin Glucuronate diffusion extracellular to periplasm (R_8OH_WARF_GLCtex)
   R-8-Hydroxywarfarin Glucuronate [extracellular space] ⇌ R-8-Hydroxywarfarin Glucuronate [periplasm]

965. Glucuronate transport in via proton symport R-8-Hydroxywarfarin Glucuronate, periplasmatic (R_8OH_WARF_GLCt2pp)
   R-8-Hydroxywarfarin Glucuronate [periplasm] + H+ [periplasm] → R-8-Hydroxywarfarin Glucuronate [cytosol] + H+ [cytosol]

966. beta-glucuronidase reaction product export R-8-Hydroxywarfarin, periplasmatic (R_8OH_WARFtepp)
   R-8-Hydroxywarfarin [cytosol] → R-8-Hydroxywarfarin [periplasm]

967. R-8-Hydroxywarfarin diffusion extracellular to periplasm (R_8OH_WARFtex)
   R-8-Hydroxywarfarin [extracellular space] ⇌ R-8-Hydroxywarfarin [periplasm]

968. Salicin diffusion extracellular to periplasm (SALCNtex)
   Salicin [extracellular space] ⇌ Salicin [periplasm]

969. salicin transport via PEP:Pyr PTS, periplasmatic (SALCptspp)
   Phosphoenolpyruvate [cytosol] + Salicin [periplasm] → Pyruvate [cytosol] + Salicin 6-phosphate [cytosol]

970. D-glucitol diffusion extracellular to periplasm (SBT_Dtex)
   D-glucitol [extracellular space] ⇌ D-glucitol [periplasm]

971. D sorbitol transport via PEPPyr PTS, periplasmatic (SBTptspp)
   Phosphoenolpyruvate [cytosol] + D-glucitol [periplasm] → Pyruvate [cytosol] + D-Sorbitol 6-phosphate [cytosol]

972. beta-glucuronidase reaction product export Sb-611855 (Intermediate Of M3), periplasmatic (SB_611855tepp)
   Sb-611855 (Intermediate Of M3) [cytosol] → Sb-611855 (Intermediate Of M3) [periplasm]

973. Sb-611855 (Intermediate Of M3) diffusion extracellular to periplasm (SB_611855tex)
   Sb-611855 (Intermediate Of M3) [extracellular space] ⇌ Sb-611855 (Intermediate Of M3) [periplasm]

974. beta-glucuronidase reaction product export Sb_Y (Intermediate Of M4), periplasmatic (SB_Ytepp)
   Sb_Y (Intermediate Of M4) [cytosol] → Sb_Y (Intermediate Of M4) [periplasm]

975. Sb_Y (Intermediate Of M4) diffusion extracellular to periplasm (SB_Ytex)
   Sb_Y (Intermediate Of M4) [extracellular space] ⇌ Sb_Y (Intermediate Of M4) [periplasm]

976. SCH 488128 diffusion extracellular to periplasm (SCH_488128tex)
   SCH 488128 [extracellular space] ⇌ SCH 488128 [periplasm]

977. Glucuronate transport in via proton symport SCH 488128, periplasmatic (SCH_488128t2pp)
   H+ [periplasm] + SCH 488128 [periplasm] → H+ [cytosol] + SCH 488128 [cytosol]

978. SCH 57871 Glucuronide diffusion extracellular to periplasm (SCH_57871_GLCtex)
   SCH 57871 Glucuronide [extracellular space] ⇌ SCH 57871 Glucuronide [periplasm]